One subsystem of Gut microbiome atlas model msp_0904, a genome-scale metabolic model of Ruminococcaceae bacterium UBA5891 (metagenomic species pangenome msp_0904): 56 reactions.
The model file names no subsystems; reactions are grouped by the subsystem or pathway that their identifiers have in BiGG, VMH, KEGG or MetaCyc, so a group may be only a fragment of its pathway.

reaction | equation | compartment | EC | gene rule | PMID
ATP phosphohydrolase (protein-secreting) | H2O + ATP => ADP + Phosphate + H+ | cytosol | 3.6.1.3, 3.6.1.5, 3.6.1.8, 3.6.1.15, 3.6.3.1, 3.6.3.2, 3.6.3.3, 3.6.3.4, 3.6.3.5, 3.6.3.6, 3.6.3.7, 3.6.3.8, 3.6.3.9, 3.6.3.10, 3.6.3.11, 3.6.3.12, 3.6.3.14, 3.6.3.15, 3.6.3.16, 3.6.3.17, 3.6.3.18, 3.6.3.19, 3.6.3.20, 3.6.3.21, 3.6.3.22, 3.6.3.23, 3.6.3.24, 3.6.3.25, 3.6.3.26, 3.6.3.27, 3.6.3.28, 3.6.3.29, 3.6.3.30, 3.6.3.31, 3.6.3.32, 3.6.3.33, 3.6.3.34, 3.6.3.35, 3.6.3.36, 3.6.3.37, 3.6.3.38, 3.6.3.39, 3.6.3.40, 3.6.3.41, 3.6.3.42, 3.6.3.43, 3.6.3.44, 3.6.3.46, 3.6.3.47, 3.6.3.48, 3.6.3.49, 3.6.3.50, 3.6.3.51, 3.6.3.52, 3.6.3.53, 3.6.4.1, 3.6.4.2, 3.6.4.3, 3.6.4.4, 3.6.4.5, 3.6.4.6, 3.6.4.7, 3.6.4.8, 3.6.4.9, 3.6.4.10, 3.6.4.11, 3.6.1.- | - | -
ATP pyrophosphate-lyase (cyclizing) | ATP => PPi + cAMP | cytosol | 4.6.1.1 | - | -
ATP:AMP phosphotransferase | ATP + AMP <=> 2 ADP | cytosol | 2.7.4.3 | - | -
AMP phosphoribohydrolase | H2O + AMP <=> ribose-5-phosphate + Adenine | cytosol | 3.2.2.4 | - | -
AMP:pyrophosphate phosphoribosyltransferase | PRPP + Adenine => PPi + AMP | cytosol | 2.4.2.7, 2.4.2.8 | - | -
Adenosine:orthophosphate ribosyltransferase | Phosphate + H+ + Adenosine <=> Adenine + Ribose 1-phosphate | cytosol | 2.4.2.1 | - | -
Deoxyadenosine:orthophosphate ribosyltransferase | Phosphate + H+ + Deoxyadenosine <=> Adenine + deoxyribose-1-phosphate | cytosol | 2.4.2.1, 2.4.2.4 | - | -
Deoxyguanosine:orthophosphate ribosyltransferase | Phosphate + H+ + Deoxyguanosine <=> Guanine + deoxyribose-1-phosphate | cytosol | 2.4.2.1, 2.4.2.4 | - | -
GMP:pyrophosphate phosphoribosyltransferase | PRPP + Guanine => PPi + GMP | cytosol | 2.4.2.7, 2.4.2.8, 2.4.2.22 | - | -
ATP:(d)GMP phosphotransferase | ATP + GMP <=> ADP + GDP | cytosol | 2.7.4.8 | - | -
Guanosine 5'-monophosphate phosphohydrolase | H2O + GMP => Phosphate + H+ + Guanosine | cytosol | 3.1.3.5, 3.1.3.5 | - | -
guanosine:orthophosphate ribosyltransferase | Phosphate + H+ + Guanosine <=> Guanine + Ribose 1-phosphate | cytosol | 2.4.2.1, 2.4.2.15 | - | -
inosine:orthophosphate ribosyltransferase | Phosphate + H+ + Inosine <=> HYXN + Ribose 1-phosphate | cytosol | 2.4.2.1, 2.4.2.15 | - | -
IMP:pyrophosphate phosphoribosyltransferase | PRPP + HYXN => PPi + IMP | cytosol | 2.4.2.8 | - | -
Inosine 5'-monophosphate phosphohydrolase | H2O + IMP => Phosphate + H+ + Inosine | cytosol | 3.1.3.5, 3.1.3.5 | - | -
IMP 1,2-hydrolase (decyclizing) | H2O + IMP <=> FAICAR | cytosol | 3.5.4.10 | - | -
IMP:NAD+ oxidoreductase | H2O + NAD + IMP <=> NADH + H+ + XMP | cytosol | 1.1.1.205 | - | -
Xanthosine-5'-phosphate:ammonia ligase (AMP-forming) | ATP + NH3 + XMP <=> PPi + AMP + H+ + GMP | cytosol | 6.3.4.1, 6.3.5.2 | - | -
Xanthosine-5'-phosphate:L-glutamine amido-ligase (AMP-forming) | H2O + ATP + L-Glutamine + XMP => PPi + AMP + L-Glutamate + H+ + GMP | cytosol | 6.3.5.2 | - | -
Xanthosine 5'-phosphate phosphohydrolase | H2O + XMP => Phosphate + H+ + Xanthosine | cytosol | 3.1.3.5, 3.1.3.5 | - | -
Xanthosine:orthophosphate ribosyltransferase | Phosphate + H+ + Xanthosine <=> XAN + Ribose 1-phosphate | cytosol | 2.4.2.1 | - | -
Xanthine:NAD+ oxidoreductase | H2O + NAD + HYXN <=> NADH + H+ + XAN | cytosol | 1.17.1.4, 1.1.1.204 | - | -
xanthine:NAD+ oxidoreductase | H2O + NAD + XAN => NADH + H+ + Urate | cytosol | 1.17.1.4, 1.1.1.204 | - | -
XMP:pyrophosphate phosphoribosyltransferase | PRPP + XAN => PPi + XMP | cytosol | 2.4.2.22, 2.4.2.8 | - | -
IMP:L-aspartate ligase (GDP-forming) | GTP + L-Aspartate + IMP <=> Phosphate + GDP + 2 H+ + Adenylosuccinate | cytosol | 6.3.4.4 | - | -
N6-(1,2-Dicarboxyethyl)AMP AMP-lyase | Adenylosuccinate <=> AMP + Fumarate | cytosol | 4.3.2.2 | - | -
1-(5'-Phosphoribosyl)-5-amino-4-(N-succinocarboxamide)-imidazole | SAICAR <=> Fumarate + AICAR | cytosol | 4.3.2.2 | - | -
10-Formyltetrahydrofolate:5'-phosphoribosyl-5-amino-4- | 10-Formyltetrahydrofolate + AICAR => Tetrahydrofolate + FAICAR | cytosol | 2.1.2.3 | - | -
Deoxyinosine:orthophosphate ribosyltransferase | Phosphate + H+ + Deoxyinosine <=> HYXN + deoxyribose-1-phosphate | cytosol | 2.4.2.1, 2.4.2.4 | - | -
Adenosine 5'-monophosphate phosphohydrolase | H2O + AMP => Phosphate + H+ + Adenosine | cytosol | 3.1.3.5, 3.1.3.5 | - | -
Guanosine 5'-triphosphate pyrophosphohydrolase | H2O + GTP => PPi + GMP | cytosol | 3.6.1.8, 3.6.1.19 | - | -
ATP:GTP 3'-pyrophosphotransferase | ATP + GTP => AMP + Guanosine 5'-triphosphate,3'-diphosphate | cytosol | 2.7.6.5 | - | -
GTP:pyruvate O2-phosphotransferase | GDP + Phosphoenolpyruvate => Pyruvate + GTP | cytosol | 2.7.1.40 | - | -
GTP pyrophosphate-lyase (cyclizing) | GTP => PPi + cGMP | cytosol | 4.6.1.1, 4.6.1.2 | - | -
Inosine 5'-triphosphate pyrophosphohydrolase | H2O + ITP => PPi + IMP | cytosol | 3.6.1.8, 3.6.1.19 | - | -
ADPribose ribophosphohydrolase | H2O + ADPribose => AMP + ribose-5-phosphate | cytosol | 3.6.1.13 | - | -
5-Phosphoribosylamine:pyrophosphate phosphoribosyltransferase | H2O + L-Glutamine + PRPP => PPi + L-Glutamate + 5-Phosphoribosylamine | cytosol | 2.4.2.14 | - | -
5-Phospho-D-ribosylamine:glycine ligase (ADP-forming) | ATP + Glycine + 5-Phosphoribosylamine => ADP + Phosphate + H+ + GAR | cytosol | 6.3.4.13 | - | -
10-Formyltetrahydrofolate:5'-phosphoribosylglycinamide | 10-Formyltetrahydrofolate + GAR => H+ + Tetrahydrofolate + N-Formyl-GAR | cytosol | 2.1.2.2 | - | -
5'-Phosphoribosylformylglycinamide:L-glutamine amido-ligase | H2O + ATP + L-Glutamine + N-Formyl-GAR => ADP + Phosphate + L-Glutamate + H+ + 5'-Phosphoribosylformylglycinamidine | cytosol | 6.3.5.3 | - | -
2-(Formamido)-N1-(5-phosphoribosyl)acetamidine cyclo-ligase | ATP + 5'-Phosphoribosylformylglycinamidine <=> ADP + Phosphate + H+ + AIR | cytosol | 6.3.3.1 | - | -
XTP pyrophosphohydrolase | H2O + XTP => PPi + XMP | cytosol | 3.6.1.19 | - | -
2'-Deoxyinosine-5'-triphosphate pyrophosphohydrolase | H2O + dITP => PPi + dIMP | cytosol | 3.6.1.19 | - | -
2',3'-Cyclic AMP 3'-nucleotidohydrolase | H2O + 2',3'-Cyclic AMP => 3'-AMP | cytosol | 3.1.4.16 | - | -
3'-Adenosine monophosphate phosphohydrolase | H2O + 3'-AMP => Phosphate + H+ + Adenosine | cytosol | 3.1.3.6 | - | -
1-(5'-Phosphoribosyl)-5-amino-4-imidazolecarboxamide:pyrophosphate | PRPP + 5-Amino-4-imidazolecarboxyamide => PPi + AICAR | cytosol | 2.4.2.7 | - | -
1-(5-Phosphoribosyl)-5-amino-4-carboxyimidazole:L-aspartate ligase | ATP + L-Aspartate + 5'-Phosphoribosyl-4-carboxy-5-aminoimidazole => ADP + Phosphate + 2 H+ + SAICAR | cytosol | 6.3.2.6 | - | -
2',3'-Cyclic GMP 3'-nucleotidohydrolase | H2O + 2',3'-Cyclic GMP => Gp | cytosol | 3.1.4.16 | - | -
Guanosine 3'-phosphate phosphohydrolase | H2O + Gp => Phosphate + H+ + Guanosine | cytosol | 3.1.3.6 | - | -
5-carboxyamino-1-(5-phospho-D-ribosyl)imidazole carboxymutase | 5'-Phosphoribosyl-4-carboxy-5-aminoimidazole => H+ + 5-phosphoribosyl-5-carboxyaminoimidazole | cytosol | 5.4.99.18 | - | -
Ribonucleotide reductase: GTP | GTP + trdrd => H2O + dGTP + trdox | cytosol | 1.17.4.2 | - | -
2'-Deoxyguanosine 5'-triphosphate pyrophosphohydrolase | H2O + dGTP => PPi + dGMP | cytosol | 3.6.1.19 | - | -
2'-Deoxyguanosine 5'-monophosphate phosphohydrolase | H2O + dGMP => Phosphate + H+ + Deoxyguanosine | cytosol | 3.1.3.5, 3.1.3.5 | - | -
dGTP triphosphohydrolase | H+ + Deoxyguanosine + Triphosphate => H2O + dGTP | cytosol | 3.1.5.1 | - | -
ATP:(d)GMP phosphotransferase | ATP + dGMP <=> ADP + dGDP | cytosol | 2.7.4.12, 2.7.4.8 | - | -
dATP:pyruvate O2-phosphotransferase | Phosphoenolpyruvate + dGDP => Pyruvate + dGTP | cytosol | 2.7.1.40 | - | -

Subsystem: Purine metabolism